MEint1091_SEED_model (celawson87/reverseEcology): Vitamin B6 metabolism
Organism: an organism or community that the file does not name
7 reactions and 9 genes.
The model file names no subsystems; reactions are grouped by the subsystem or pathway that their identifiers have in BiGG, VMH, KEGG or MetaCyc, so a group may be only a fragment of its pathway.

1. O-Phospho-4-hydroxy-L-threonine phospho-lyase (adding water) (rxn03446_c0), EC 4.2.3.1
   H2O + 4-(Phosphonooxy)-threonine -> 4-Hydroxy-L-threonine + H+ + Phosphate  (cytosol_0)
   Genes: kb|g.261703.CDS.1416 or kb|g.261703.CDS.862

2. Pyridoxamine-5'-phosphate:oxygen oxidoreductase (deaminating) (rxn00208_c0), EC 1.4.3.5
   H2O + Pyridoxamine phosphate + O2 -> Pyridoxal phosphate + NH3 + H2O2  (cytosol_0)
   Genes: kb|g.261703.CDS.275

3. rxn05144 (rxn05144_c0)
   D-Ribulose5-phosphate + Glyceraldehyde3-phosphate + L-Glutamine -> 2 H+ + Pyridoxal phosphate + Phosphate + 3 H2O + L-Glutamate  (cytosol_0)
   Genes: (kb|g.261703.CDS.1354 or kb|g.261703.CDS.973) or (kb|g.261703.CDS.974 or kb|g.261703.CDS.1355)

4. O-Phospho-4-hydroxy-L-threonine:2-oxoglutarate aminotransferase (rxn03445_c0), EC 2.6.1.52
   4-(Phosphonooxy)-threonine + 2-Oxoglutarate <-> 2-Oxo-3-hydroxy-4-phosphobutanoate + L-Glutamate  (cytosol_0)
   Genes: kb|g.261703.CDS.575

5. D-erythrose 4-phosphate:NAD+ oxidoreductase (rxn01331_c0), EC 1.2.1.72
   D-Erythrose4-phosphate + H2O + NAD -> 2 H+ + NADH + 4-Phosphoerythronate  (cytosol_0)
   Genes: kb|g.261703.CDS.558

6. Pyridoxine 5-phosphate:oxygen oxidoreductase (deaminating) (rxn00209_c0), EC 1.4.3.5
   O2 + Pyridoxine phosphate -> Pyridoxal phosphate + H2O2  (cytosol_0)
   Genes: kb|g.261703.CDS.275

7. rxn05116 (rxn05116_c0)
   H+ + 2-Amino-3-oxo-4-phosphonooxybutyrate -> CO2 + 3-Amino-2-oxopropyl phosphate  (cytosol_0)
   Genes: unknown gene

Genes: kb|g.261703.CDS.1416, kb|g.261703.CDS.862, kb|g.261703.CDS.275, kb|g.261703.CDS.1354, kb|g.261703.CDS.973, kb|g.261703.CDS.974, kb|g.261703.CDS.1355, kb|g.261703.CDS.558, kb|g.261703.CDS.575